Pyruvate metabolism in Limosilactobacillus gastricus DSM 16045
Subsystem of 1423749.3 (emmamglass/ProbioticsAndWomensHealth), a genome-scale metabolic model of Limosilactobacillus gastricus DSM 16045. It holds 9 reactions and 13 genes.
The model file names no subsystems; reactions are grouped by the subsystem or pathway that their identifiers have in BiGG, VMH, KEGG or MetaCyc, so a group may be only a fragment of its pathway.
Identifiers like baco:OXB_1571 are KEGG genes, often of other species, which seem to stand in for this genome's matching genes.

1. (S)-Lactate:oxygen 2-oxidoreductase(decarboxylating), EC 1.13.12.4
   O2 + L-Lactate -> CO2 + Acetate + H2O  (cytosol)
   Genes: baco:OXB_1571

2. Glyoxalase Ii, EC 3.1.2.6
   (R)-S-Lactoylglutathione + H2O <-> GSH + H+ + D-Lactate  (cytosol)
   Genes: byl:A4V09_07020 or haxi:HAALTHF_35130n

3. (R)-S-Lactoylglutathione methylglyoxal-lyase (isomerizing), EC 4.4.1.5
   (R)-S-Lactoylglutathione <-> GSH + 2-Oxopropanal  (cytosol)
   Genes: lff:LBFF_0498

4. (R)-Lactate Hydro-Lyase, EC 4.2.1.130
   2-Oxopropanal + H2O -> H+ + D-Lactate  (cytosol)
   Genes: amyc:CU254_23335

5. D-Lactate Dehydrogenase, EC 1.1.1.28
   D-Lactate + NAD <-> NADH + Pyruvate + H+  (cytosol)
   Genes: lor:AYI71_04275 or lmu:LBLM1_07245 or lor:AYI71_10360

6. NTP:pyruvate O2-phosphotransferase, EC 2.7.1.40
   NTP + Pyruvate <-> NDP + Phosphoenolpyruvate + H+  (cytosol)
   Genes: lfe:LAF_0868

7. L-Lactate Dehydrogenase (Ferricytochrome), EC 1.1.2.3
   2 Cytochrome c3+ + L-Lactate <-> 2 Cytochrome c2+ + Pyruvate + 2 H+  (cytosol)
   Genes: spiu:SPICUR_03650

8. 'malic' enzyme, EC 1.1.1.38, 1.1.1.39
   NAD + L-Malate <-> NADH + CO2 + Pyruvate  (cytosol)
   Genes: lrt:LRI_0439 or cac:CA_C1589

9. Acylphosphatase, EC 3.6.1.7
   H2O + Acetylphosphate -> Phosphate + Acetate + H+  (cytosol)
   Genes: lfe:LAF_1293

Genes: baco:OXB_1571, lfe:LAF_0868, lor:AYI71_04275, lmu:LBLM1_07245, lor:AYI71_10360, byl:A4V09_07020, haxi:HAALTHF_35130n, spiu:SPICUR_03650, amyc:CU254_23335, lfe:LAF_1293, lrt:LRI_0439, cac:CA_C1589, lff:LBFF_0498